One subsystem of Model Exported from COBRA Toolbox (emilpaulitz/PCM), a genome-scale metabolic model of Arabidopsis thaliana: 3 reactions and 5 genes.

- Adenosine 5-triphosphate + 2 H+, proton + Propanoate <=> Diphosphate, Pyrophosphate + Propionyladenylate in the chloroplast. ATP:propanoate adenylyltransferase (EC 6.2.1.1), encoded by lcl_JACEGQ020000014.1_prot_KAH8489323.1_1542 or lcl_JACEGQ020000014.1_prot_KAH8489324.1_1543 or lcl_JACEGQ020000014.1_prot_KAH8489325.1_1544. KEGG R01354; MetaNetX MNXR189111.
- Coenzyme A + 2 H+, proton + Propionyladenylate <=> Adenosine 5-monophosphate + Propanoyl-CoA in the chloroplast. Propionyladenylate:CoA propionyltransferase (EC 6.2.1.1), encoded by lcl_JACEGQ020000014.1_prot_KAH8489323.1_1542 or lcl_JACEGQ020000014.1_prot_KAH8489324.1_1543 or lcl_JACEGQ020000014.1_prot_KAH8489325.1_1544. KEGG R00926; MetaNetX MNXR189036.
- H+, proton + [FA0705] CoA 3:1;O2 [Malonyl-Coenzyme A] => CO2, carbon dioxide + [FA0705] CoA 2:0 [Acetyl coenzyme A] in the chloroplast. malonyl-CoA carboxy-lyase (acetyl-CoA-forming) (EC 4.1.1.9), encoded by Potri.004G005500 or Potri.011G010400. Rhea 18781, 18782; KEGG R00233; MetaNetX MNXR188377. Evidence and GPR from Uniprot or BRENDA

Genes: lcl_JACEGQ020000014.1_prot_KAH8489323.1_1542, lcl_JACEGQ020000014.1_prot_KAH8489324.1_1543, lcl_JACEGQ020000014.1_prot_KAH8489325.1_1544, Potri.004G005500, Potri.011G010400

Subsystem: Propanoate metabolism